2702.459 (emmamglass/bacterialvaginosis_interactions): D-Glutamine and D-glutamate metabolism
Organism: Gardnerella vaginalis
3 reactions and 2 genes.
The model file names no subsystems; reactions are grouped by the subsystem or pathway that their identifiers have in BiGG, VMH, KEGG or MetaCyc, so a group may be only a fragment of its pathway.
Gene identifiers with a prefix, such as gvg:HMPREF0421_20490, appear to be sequence matches in KEGG and can belong to other species.

1. Glutamate Racemase, EC 5.1.1.3
   L-Glutamate <-> D-Glutamate  (cytosol)
   Genes: gvg:HMPREF0421_20490

2. UDP-N-acetylmuramoyl-L-alanine:D-glutamate ligase(ADP-forming), EC 6.3.2.9
   UDP-N-acetylmuramoyl-L-alanine + D-Glutamate + ATP -> UDP-N-acetylmuramoyl-L-alanyl-D-glutamate + ADP + Phosphate + H+  (cytosol)
   Genes: gvg:HMPREF0421_20472

3. UDP-N-acetylmuramate:L-alanine ligase (ADP-forming), EC 6.3.2.8
   ATP + L-Alanine + UDP-MurNAc -> ADP + Phosphate + H+ + UDP-N-acetylmuramoyl-L-alanine  (cytosol)

Genes: gvg:HMPREF0421_20472, gvg:HMPREF0421_20490